Glycerolipid metabolism in Bacillus subtilis subsp. subtilis str. RO-NN-1
Subsystem of Path2Models BMID000000141547, a genome-scale metabolic model of Bacillus subtilis subsp. subtilis str. RO-NN-1. It holds 9 reactions and 9 genes.
The model assigns no subsystems; reactions are grouped by the KEGG pathway of their KEGG reaction, so a group may be only a fragment of its pathway. Arrows are two-way because the pipeline did not curate directions.

- H(+) + 3-phospho-D-glycerate + ADP <-> D-glycerate + ATP in the intracellular. ATP:(R)-glycerate 3-phosphotransferase (EC 2.7.1.31), encoded by I33_4169.
- H(+) + UDP + 3-D-Glucosyl-1,2-diacylglycerol <-> UDP-D-glucose(2-) + 1,2-diacyl-sn-glycerol in the intracellular. UDPglucose:1,2-diacylglycerol 3-D-glucosyltransferase (EC 2.4.1.157), encoded by I33_2251.
- H(+) + a 1,2-diacylglycerol-3-phosphate + ADP <-> ATP + 1,2-diacyl-sn-glycerol in the intracellular. ATP:1,2-diacylglycerol 3-phosphotransferase (EC 2.7.1.107), encoded by I33_2615.
- 1,2-diacyl-sn-glycerol + phosphate <-> a 1,2-diacylglycerol-3-phosphate + H2O in the intracellular. 1,2-diacyl-sn-glycerol 3-phosphate phosphohydrolase (EC 3.1.3.4, 3.1.3.81), encoded by I33_2615.
- a 1,2-diacylglycerol-3-phosphate + CoA <-> 1-acyl-sn-glycerol 3-phosphate + acyl-CoA in the intracellular. acyl-CoA:1-acyl-sn-glycerol-3-phosphate 2-O-acyltransferase (EC 2.3.1.51), encoded by I33_1082.
- CoA + 1-acyl-sn-glycerol 3-phosphate <-> acyl-CoA + sn-glycerol 3-phosphate(2-) in the intracellular. acyl-CoA:sn-glycerol-3-phosphate 1-O-acyltransferase (EC 2.3.1.15), encoded by I33_1775 or I33_2020.
- H(+) + sn-glycerol 3-phosphate(2-) + ADP <-> ATP + alditol in the intracellular. ATP:glycerol 3-phosphotransferase (EC 2.7.1.30), encoded by I33_1056.
- H2O + sn-glycerol 3-phosphate(2-) <-> alditol + phosphate in the intracellular. sn-glycerol-3-phosphate phosphohydrolase (EC 3.1.3.21), encoded by I33_1056.
- 3-[alpha-D-galactosyl-(1->6)-beta-D-galactosyl]-1,2-diacyl-sn-glycerol + H2O <-> D-galactopyranose + 1,2-diacyl-3-beta-D-galactosyl-sn-glycerol in the intracellular. Digalactosyl-diacylglycerol galactohydrolase (EC 3.2.1.22), encoded by I33_0804 or I33_3084.